45067.5 (emmamglass/PATHGENN): Taurine and hypotaurine metabolism
Organism: Legionella lansingensis
4 reactions and 10 genes.
The model file names no subsystems; reactions are grouped by the subsystem or pathway that their identifiers have in BiGG, VMH, KEGG or MetaCyc, so a group may be only a fragment of its pathway.
Gene identifiers with a prefix, such as achr:C2U31_11105, appear to be sequence matches in KEGG and can belong to other species.

reaction | equation | compartment | EC | gene rule | PMID
rxn34298_c: Acetyl-Coa:Phosphate Acetyltransferase | Acetyl-CoA + Phosphate ⇌ Acetylphosphate + CoA | cytosol | 2.3.1.8 | llg:44548918_01082 or llg:44548918_01506 | -
rxn34299_c: Acetate Kinase (Ec:2.7.2.1) | ATP + Acetate ⇌ ADP + Acetylphosphate | cytosol | 2.7.2.1, 2.7.2.15 | achr:C2U31_11105 or llg:44548918_01507 or acom:CEW83_03290 or llg:44548918_01083 | -
rxn06025_c: (5-L-Glutamyl)-Peptide:Taurine 5-Glutamyltransferase | (5-L-Glutamyl)-peptide + Taurine ⇌ 5-Glutamyl-taurine + Peptide | cytosol | 2.3.2.2 | llg:44548918_02429 or amd:AMED_0106 or llg:44548918_02164 | -
rxn03630_c: Taurine, 2-oxoglutarate:O2 oxidoreductase (sulfite-forming) | O2 + 2-Oxoglutarate + Taurine → Aminoacetaldehyde + CO2 + Succinate + Sulfite | cytosol | 1.14.11.17 | mbs:MRBBS_1363 | -